One subsystem of C_symbiosum (DriesClose/Validation-PaRMMoSaHN), a genome-scale metabolic model of an organism or community that the file does not name: 29 reactions and 8 genes.

reaction | equation | compartment | EC | gene rule | PMID
Adenosine 5'-monophosphate phosphohydrolase | H2O + AMP → Phosphate + Adenosine | cytosol | 3.1.3.5 | NOEMGP_10495 or NOEMGP_15690 | -
Adenosine aminohydrolase | H2O + H+ + Adenosine → NH3 + Inosine | cytosol | 3.5.4.4 | NOEMGP_02775 | -
inosine:phosphate alpha-D-ribosyltransferase | Phosphate + Inosine ⇌ Ribose 1-phosphate + HYXN | cytosol | 2.4.2.1 | NOEMGP_01400 or NOEMGP_02775 | -
hypoxanthine:NAD+ oxidoreductase | H2O + NAD + HYXN ⇌ H+ + NADH + XAN | cytosol | 1.17.1.4 | NOEMGP_00290 or NOEMGP_00735 or NOEMGP_00745 | -
Deoxyinosine:orthophosphate ribosyltransferase | Phosphate + Deoxyinosine ⇌ HYXN + deoxyribose-1-phosphate | cytosol | 2.4.2.2, 2.4.2.4 | NOEMGP_01400 or NOEMGP_02775 or NOEMGP_05580 | -
Deoxyguanosine:orthophosphate ribosyltransferase | Phosphate + Deoxyguanosine ⇌ Guanine + deoxyribose-1-phosphate | cytosol | 2.4.2.2, 2.4.2.4 | NOEMGP_01400 or NOEMGP_02775 or NOEMGP_05580 | -
guanosine:phosphate alpha-D-ribosyltransferase | Phosphate + Guanosine ⇌ Ribose 1-phosphate + Guanine | cytosol | 2.4.2.1 | NOEMGP_01400 or NOEMGP_02775 | -
Adenosine:phosphate alpha-D-ribosyltransferase | Phosphate + Adenosine ⇌ Adenine + Ribose 1-phosphate | cytosol | 2.4.2.1 | NOEMGP_01400 or NOEMGP_02775 | -
Deoxyadenosine:orthophosphate ribosyltransferase | Phosphate + Deoxyadenosine ⇌ Adenine + deoxyribose-1-phosphate | cytosol | 2.4.2.1 | NOEMGP_01400 or NOEMGP_02775 | -
deoxyuridine:orthophosphate 2-deoxy-D-ribosyltransferase | Phosphate + Deoxyuridine ⇌ Uracil + deoxyribose-1-phosphate | cytosol | 2.4.2.2, 2.4.2.4 | NOEMGP_01400 or NOEMGP_02775 or NOEMGP_05580 | -
purine-nucleoside:phosphate ribosyltransferase | Phosphate + Nebularine ⇌ Ribose 1-phosphate + Purine | cytosol | 2.4.2.1 | NOEMGP_01400 or NOEMGP_02775 | -
Cytidine-5'-monophosphate phosphohydrolase | H2O + CMP → Phosphate + Cytidine | cytosol | 3.1.3.5 | NOEMGP_10495 or NOEMGP_15690 | -
Uridine 5'-monophosphate phosphohydrolase | H2O + UMP → Phosphate + Uridine | cytosol | 3.1.3.5 | NOEMGP_10495 or NOEMGP_15690 | -
Inosine 5'-monophosphate phosphohydrolase | H2O + IMP → Phosphate + Inosine | cytosol | 3.1.3.5 | NOEMGP_10495 or NOEMGP_15690 | -
Guanosine 5'-monophosphate phosphohydrolase | H2O + GMP → Phosphate + Guanosine | cytosol | 3.1.3.5 | NOEMGP_10495 or NOEMGP_15690 | -
Thymidylate 5'-phosphohydrolase | H2O + dTMP → Phosphate + Thymidine | cytosol | 3.1.3.5 | NOEMGP_10495 or NOEMGP_15690 | -
2'-Deoxycytidine 5'-monophosphate phosphohydrolase | H2O + dCMP → Phosphate + Deoxycytidine | cytosol | 3.1.3.5 | NOEMGP_10495 or NOEMGP_15690 | -
2'-Deoxyguanosine 5'-monophosphate phosphohydrolase | H2O + dGMP → Phosphate + Deoxyguanosine | cytosol | 3.1.3.5 | NOEMGP_10495 or NOEMGP_15690 | -
2'-Deoxyadenosine 5'-monophosphate phosphohydrolase | H2O + dAMP → Phosphate + Deoxyadenosine | cytosol | 3.1.3.5 | NOEMGP_10495 or NOEMGP_15690 | -
Deoxyadenosine aminohydrolase | H2O + H+ + Deoxyadenosine → NH3 + Deoxyinosine | cytosol | 3.5.4.4 | NOEMGP_02775 | -
2'-Deoxyuridine 5'-monophosphate phosphohydrolase | H2O + dUMP → Phosphate + Deoxyuridine | cytosol | 3.1.3.5 | NOEMGP_10495 or NOEMGP_15690 | -
Nicotinamide ribonucleotide phosphohydrolase | H2O + Nicotinamide ribonucleotide → Phosphate + N-Ribosylnicotinamide | cytosol | 3.1.3.5 | NOEMGP_10495 or NOEMGP_15690 | -
N-Ribosylnicotinamide:orthophosphate ribosyltransferase | Phosphate + N-Ribosylnicotinamide → H+ + Ribose 1-phosphate + Nicotinamide | cytosol | 2.4.2.1 | NOEMGP_01400 or NOEMGP_02775 | -
Xanthosine 5'-phosphate phosphohydrolase | H2O + XMP → Phosphate + Xanthosine | cytosol | 3.1.3.5 | NOEMGP_10495 or NOEMGP_15690 | -
Xanthosine:orthophosphate ribosyltransferase | Phosphate + Xanthosine → Ribose 1-phosphate + XAN | cytosol | 2.4.2.1 | NOEMGP_01400 or NOEMGP_02775 | -
Nicotinate D-ribonucleotide phosphohydrolase | H2O + Nicotinate ribonucleotide → Phosphate + Nicotinate D-ribonucleoside | cytosol | 3.1.3.5 | NOEMGP_10495 or NOEMGP_15690 | -
Nicotinate D-ribonucleoside:orthophosphate ribosyltransferase | Phosphate + Nicotinate D-ribonucleoside → H+ + Ribose 1-phosphate + Niacin | cytosol | 2.4.2.1 | NOEMGP_01400 or NOEMGP_02775 | -
5'-ribonucleotide phosphohydrolase | H2O + 5'-Ribonucleotide → Phosphate + H+ + Ribonucleoside | cytosol | 3.1.3.5 | NOEMGP_10495 or NOEMGP_15690 | -
5'-nucleotidase (dIMP) | H2O + dIMP → Phosphate + Deoxyinosine | cytosol | 3.1.3.5 | NOEMGP_10495 or NOEMGP_15690 | -

Subsystem: adenosine nucleotides degradation II